Microbial metabolism in diverse environments - Tannerella serpentiformis
KEGG pathway toh01120
Organism: Tannerella serpentiformis (Prokaryotes > Bacteria > Bacteroidota > Tannerella)
The steps and any description are KEGG's general ones. This genome's genes are matched to them by orthology.
Only part of this genome's gene assignments is listed here.
Class: Pathway map

Pentose phosphate pathway, oxidative phase, glucose-6P => ribulose-5P (module M00006, complete in this genome):
Step 1: beta-D-Glucose 6-phosphate <=> D-Glucono-1,5-lactone 6-phosphate. beta-D-Glucose 6-phosphate + NADP+ <=> D-Glucono-1,5-lactone 6-phosphate + NADPH + H+ (R02736, EC 1.1.1.363, 1.1.1.49). Catalysed by glucose-6-phosphate 1-dehydrogenase: zwf (BCB71_08645). Alternatively: beta-D-Glucose 6-phosphate + NAD+ <=> D-Glucono-1,5-lactone 6-phosphate + NADH + H+ (R10907, EC 1.1.1.363). Catalysed by glucose-6-phosphate 1-dehydrogenase: zwf.
Step 2: D-Glucono-1,5-lactone 6-phosphate <=> 6-Phospho-D-gluconate. D-Glucono-1,5-lactone 6-phosphate + H2O <=> 6-Phospho-D-gluconate (R02035, EC 3.1.1.31). Catalysed by 6-phosphogluconolactonase: pgl (BCB71_08640).
Step 3: 6-Phospho-D-gluconate <=> D-Ribulose 5-phosphate. 6-Phospho-D-gluconate + NADP+ <=> D-Ribulose 5-phosphate + CO2 + NADPH + H+ (R01528, EC 1.1.1.44). Catalysed by 6-phosphogluconate dehydrogenase: BCB71_05985. Alternatively: 6-Phospho-D-gluconate + NAD+ <=> D-Ribulose 5-phosphate + CO2 + NADH + H+ (R10221, EC 1.1.1.343). Catalysed by 6-phosphogluconate dehydrogenase: BCB71_05985.

Pentose phosphate pathway, non-oxidative phase, fructose-6P => ribose-5P (module M00007, complete in this genome):
Step 1: D-Fructose 6-phosphate + D-Glyceraldehyde 3-phosphate <=> D-Erythrose 4-phosphate + D-Xylulose 5-phosphate. Reaction R01067.
Step 2: D-Erythrose 4-phosphate + D-Fructose 6-phosphate <=> Sedoheptulose 7-phosphate + D-Glyceraldehyde 3-phosphate. Sedoheptulose 7-phosphate + D-Glyceraldehyde 3-phosphate <=> D-Erythrose 4-phosphate + D-Fructose 6-phosphate (R08575, EC 2.2.1.2). Catalysed by transaldolase: fsa (BCB71_08435).
Step 3: Sedoheptulose 7-phosphate + D-Glyceraldehyde 3-phosphate <=> D-Ribose 5-phosphate + D-Xylulose 5-phosphate. Reaction R01641.
Step 4: D-Xylulose 5-phosphate <=> D-Ribulose 5-phosphate. D-Ribulose 5-phosphate <=> D-Xylulose 5-phosphate (R01529, EC 5.1.3.1). Catalysed by ribulose-phosphate 3-epimerase: BCB71_09195.
Step 5: D-Ribulose 5-phosphate <=> D-Ribose 5-phosphate. D-Ribose 5-phosphate <=> D-Ribulose 5-phosphate (R01056, EC 5.3.1.6). Catalysed by ribose 5-phosphate isomerase B: rpiB (BCB71_01600).

Phosphate acetyltransferase-acetate kinase pathway, acetyl-CoA => acetate (module M00579, complete in this genome):
Step 1: Acetyl-CoA <=> Acetyl phosphate. Acetyl-CoA + Orthophosphate <=> CoA + Acetyl phosphate (R00230, EC 2.3.1.8). Catalysed by phosphate acetyltransferase: pta (BCB71_10210).
Step 2: Acetyl phosphate <=> Acetate. ATP + Acetate <=> ADP + Acetyl phosphate (R00315, EC 2.7.2.1). Catalysed by acetate kinase: BCB71_10215.

Further reactions:
- (S)-Methylmalonyl-CoA <=> (R)-Methylmalonyl-CoA. (R)-Methylmalonyl-CoA <=> (S)-Methylmalonyl-CoA (R02765, EC 5.1.99.1). Catalysed by methylmalonyl-CoA/ethylmalonyl-CoA epimerase: mce (BCB71_10785).
- Succinate <=> Fumarate. Quinone + Succinate <=> Hydroquinone + Fumarate (R02164, EC 1.3.5.1). Catalysed by succinate dehydrogenase flavoprotein subunit: BCB71_10045; succinate dehydrogenase iron-sulfur subunit: BCB71_10050; succinate dehydrogenase cytochrome b subunit: BCB71_10040.
- Fumarate <=> (S)-Malate. (S)-Malate <=> Fumarate + H2O (R01082, EC 4.2.1.2). Catalysed by fumarate hydratase subunit alpha: BCB71_00015; fumarate hydratase subunit beta: BCB71_00010; fumarate hydratase, class II: fumC (BCB71_01670).
- Acetyl-CoA <=> Pyruvate. 2 Reduced ferredoxin + Acetyl-CoA + CO2 + 2 H+ <=> 2 Oxidized ferredoxin + Pyruvate + CoA (R01196, EC 1.2.7.1, 1.2.7.11). Catalysed by 2-oxoglutarate/2-oxoacid ferredoxin oxidoreductase subunit alpha: BCB71_02270, BCB71_08365; 2-oxoglutarate/2-oxoacid ferredoxin oxidoreductase subunit beta: BCB71_02275, BCB71_08370; pyruvate-ferredoxin/flavodoxin oxidoreductase: nifJ (BCB71_06255).
- Acetyl-CoA <=> Pyruvate. Pyruvate + CoA + Oxidized flavodoxin <=> Acetyl-CoA + CO2 + Reduced flavodoxin (R10866, EC 1.2.8.1). Catalysed by pyruvate-ferredoxin/flavodoxin oxidoreductase: nifJ.
- Pyruvate <=> Phosphoenolpyruvate. ATP + Pyruvate + Orthophosphate <=> AMP + Phosphoenolpyruvate + Diphosphate (R00206, EC 2.7.9.1). Catalysed by pyruvate, orthophosphate dikinase: BCB71_06670.
- Oxaloacetate <=> (S)-Malate. (S)-Malate + NAD+ <=> Oxaloacetate + NADH + H+ (R00342, EC 1.1.1.37). Catalysed by malate dehydrogenase: BCB71_04030.
- Succinyl-CoA <=> 2-Oxoglutarate. 2 Reduced ferredoxin + Succinyl-CoA + CO2 + 2 H+ <=> 2 Oxidized ferredoxin + 2-Oxoglutarate + CoA (R01197, EC 1.2.7.11, 1.2.7.3). Catalysed by 2-oxoglutarate/2-oxoacid ferredoxin oxidoreductase subunit alpha: BCB71_02270, BCB71_08365; 2-oxoglutarate/2-oxoacid ferredoxin oxidoreductase subunit beta: BCB71_02275, BCB71_08370; 2-oxoglutarate ferredoxin oxidoreductase subunit delta: BCB71_12360; 2-oxoglutarate ferredoxin oxidoreductase subunit gamma: BCB71_02280.
- (2S)-Ethylmalonyl-CoA <=> (2R)-Ethylmalonyl-CoA (R09979, EC 5.1.99.1). Catalysed by methylmalonyl-CoA/ethylmalonyl-CoA epimerase: mce.
- 2-Oxoglutarate <=> L-Glutamate. L-Glutamate + NADP+ + H2O <=> 2-Oxoglutarate + Ammonia + NADPH + H+ (R00248, EC 1.4.1.13). Catalysed by glutamate synthase (NADPH) small chain: gltA (BCB71_08570).
- L-Glutamate <=> L-threo-3-Methylaspartate. L-threo-3-Methylaspartate <=> L-Glutamate (R00262, EC 5.4.99.1). Catalysed by methylaspartate mutase epsilon subunit: BCB71_00040.
- 3-Phospho-D-glycerate <=> 3-Phospho-D-glyceroyl phosphate. ATP + 3-Phospho-D-glycerate <=> ADP + 3-Phospho-D-glyceroyl phosphate (R01512, EC 2.7.2.3). Catalysed by phosphoglycerate kinase: pgk (BCB71_07095).
- 3-Phospho-D-glyceroyl phosphate <=> D-Glyceraldehyde 3-phosphate. D-Glyceraldehyde 3-phosphate + Orthophosphate + NAD+ <=> 3-Phospho-D-glyceroyl phosphate + NADH + H+ (R01061, EC 1.2.1.12). Catalysed by glyceraldehyde 3-phosphate dehydrogenase (phosphorylating): gap (BCB71_06470).
- Glycine <=> L-Serine. 5,10-Methylenetetrahydrofolate + Glycine + H2O <=> Tetrahydrofolate + L-Serine (R00945, EC 2.1.2.1). Catalysed by glycine hydroxymethyltransferase: glyA (BCB71_04250).
- 2-Phospho-D-glycerate <=> Phosphoenolpyruvate. 2-Phospho-D-glycerate <=> Phosphoenolpyruvate + H2O (R00658, EC 4.2.1.11). Catalysed by enolase 1/2/3: BCB71_03505.
- Acetate <=> Acetyl-CoA. ATP + Acetate + CoA <=> AMP + Diphosphate + Acetyl-CoA (R00235, EC 6.2.1.1). Catalysed by acetyl-CoA synthetase: BCB71_10525.
- CO2 <=> CO. CO + H2O + 2 Oxidized ferredoxin <=> CO2 + 2 Reduced ferredoxin + 2 H+ (R07157, EC 1.2.7.4). Catalysed by anaerobic carbon-monoxide dehydrogenase catalytic subunit: cooS (BCB71_06635).
- (2R)-3-Sulfolactate <=> 3-Sulfopyruvate. (2R)-3-Sulfolactate + NAD+ <=> 3-Sulfopyruvate + NADH + H+ (R07136, EC 1.1.1.37). Catalysed by malate dehydrogenase: BCB71_04030.
- D-Fructose 6-phosphate <=> D-Fructose 1,6-bisphosphate. ATP + D-Fructose 6-phosphate <=> ADP + D-Fructose 1,6-bisphosphate (R00756, EC 2.7.1.11). Catalysed by 6-phosphofructokinase 1: pfkA (BCB71_10810); ATP-dependent phosphofructokinase / diphosphate-dependent phosphofructokinase: BCB71_11440.
- Oxaloacetate <=> Phosphoenolpyruvate. ATP + Oxaloacetate <=> ADP + Phosphoenolpyruvate + CO2 (R00341, EC 4.1.1.49). Catalysed by phosphoenolpyruvate carboxykinase (ATP): pckA (BCB71_08320).
- Nitrite <=> Ammonia. Ammonia + 2 H2O + 6 Ferricytochrome c <=> Nitrite + 6 Ferrocytochrome c + 6 H+ (R05712, EC 1.7.2.2). Catalysed by cytochrome c nitrite reductase small subunit: nrfH (BCB71_09730).
- Acetate <=> Acetyl-CoA. ATP + Acetate + CoA <=> ADP + Acetyl-CoA + Orthophosphate (R00229, EC 6.2.1.13). Catalysed by acetate---CoA ligase (ADP-forming): BCB71_05930.
- Pyruvate <=> Phosphoenolpyruvate. ATP + Pyruvate <=> ADP + Phosphoenolpyruvate (R00200, EC 2.7.1.40). Catalysed by pyruvate kinase: pyk (BCB71_02965).
- Pyruvate <=> Acetyl-CoA. Pyruvate + CoA + NAD+ <=> Acetyl-CoA + CO2 + NADH + H+ (R00209, EC 1.2.1.104). Catalysed by dihydrolipoyl dehydrogenase: lpdA (BCB71_05490).
- Pyruvate <=> Acetyl-CoA. Acetyl-CoA + Formate <=> CoA + Pyruvate (R00212, EC 2.3.1.54). Catalysed by formate C-acetyltransferase: pflB (BCB71_06720).
- L-Glutamate <=> L-Glutamine. 2 L-Glutamate + NADP+ <=> L-Glutamine + 2-Oxoglutarate + NADPH + H+ (R00114, EC 1.4.1.13). Catalysed by glutamate synthase (NADPH) small chain: gltA.
- 2-Oxoglutarate <=> Succinyl-CoA. 2-Oxoglutarate + CoA + NAD+ <=> Succinyl-CoA + CO2 + NADH + H+ (R08549, EC 1.2.1.105). Catalysed by dihydrolipoyl dehydrogenase: lpdA.
- D-Fructose 6-phosphate <=> D-Fructose 1,6-bisphosphate. Diphosphate + D-Fructose 6-phosphate <=> Orthophosphate + D-Fructose 1,6-bisphosphate (R00764, EC 2.7.1.90). Catalysed by diphosphate-dependent phosphofructokinase: BCB71_01795; ATP-dependent phosphofructokinase / diphosphate-dependent phosphofructokinase: BCB71_11440.
- Glutaconyl-1-CoA <=> Crotonoyl-CoA. Glutaconyl-1-CoA <=> Crotonoyl-CoA + CO2 (R03028, EC 1.3.8.6, 7.2.4.5). Catalysed by carboxybiotin decarboxylase: BCB71_10805.
- Hydrogen sulfide + O-Acetyl-L-serine <=> Acetate + L-Cysteine. O-Acetyl-L-serine + Hydrogen sulfide <=> L-Cysteine + Acetate (R00897, EC 2.5.1.47). Catalysed by cysteine synthase: cysK (BCB71_04040), cysK (BCB71_06760).
- L-Serine <=> 5,10-Methylenetetrahydromethanopterin. L-Serine + 5,6,7,8-Tetrahydromethanopterin <=> 5,10-Methylenetetrahydromethanopterin + Glycine + H2O (R09099, EC 2.1.2.1). Catalysed by glycine hydroxymethyltransferase: glyA.
- 3'-Phosphoadenylyl sulfate <=> Adenylyl sulfate. 3'-Phosphoadenylyl sulfate + H2O <=> Adenylyl sulfate + Orthophosphate (R00508, EC 3.1.3.7). Catalysed by bifunctional oligoribonuclease and PAP phosphatase NrnA: BCB71_06705.
- Pyridoxamine <=> Pyridoxal. Pyridoxamine + H2O + Oxygen <=> Pyridoxal + Ammonia + Hydrogen peroxide (R01710, EC 1.4.3.5). Catalysed by pyridoxamine 5'-phosphate oxidase: pdxH (BCB71_08335).
- Pyridoxine <=> Pyridoxal. Pyridoxine + Oxygen <=> Pyridoxal + Hydrogen peroxide (R01711, EC 1.4.3.5). Catalysed by pyridoxamine 5'-phosphate oxidase: pdxH.
- O-Phospho-L-homoserine <=> L-Threonine. O-Phospho-L-homoserine + H2O <=> L-Threonine + Orthophosphate (R01466, EC 4.2.3.1). Catalysed by threonine synthase: BCB71_06590.
- Pectate <=> 4-(4-Deoxy-alpha-D-gluc-4-enuronosyl)-D-galacturonate. Pectate <=> 4-(4-Deoxy-alpha-D-gluc-4-enuronosyl)-D-galacturonate + Pectate (R02361, EC 4.2.2.2). Catalysed by pectate lyase: BCB71_08035.
- D-Allose 6-phosphate <=> D-Allulose 6-phosphate (R09030, EC 5.3.1.6). Catalysed by ribose 5-phosphate isomerase B: rpiB.
- O-Phospho-L-serine <=> 3-Phosphonooxypyruvate. O-Phospho-L-serine + 2-Oxoglutarate <=> 3-Phosphonooxypyruvate + L-Glutamate (R04173, EC 2.6.1.52). Catalysed by phosphoserine aminotransferase: BCB71_09850.
- 2,3,4,5-Tetrahydrodipicolinate <=> (2S,4S)-4-Hydroxy-2,3,4,5-tetrahydrodipicolinate. 2,3,4,5-Tetrahydrodipicolinate + NAD+ + H2O <=> (2S,4S)-4-Hydroxy-2,3,4,5-tetrahydrodipicolinate + NADH + H+ (R04198, EC 1.17.1.8). Catalysed by 4-hydroxy-tetrahydrodipicolinate reductase: dapB (BCB71_09900).
- 2,3,4,5-Tetrahydrodipicolinate <=> (2S,4S)-4-Hydroxy-2,3,4,5-tetrahydrodipicolinate. 2,3,4,5-Tetrahydrodipicolinate + NADP+ + H2O <=> (2S,4S)-4-Hydroxy-2,3,4,5-tetrahydrodipicolinate + NADPH + H+ (R04199, EC 1.17.1.8). Catalysed by 4-hydroxy-tetrahydrodipicolinate reductase: dapB.
- 2,4-Diamino-6-nitrotoluene <=> 2,4-Diamino-6-hydroxylaminotoluene (R08034, EC 1.2.7.4). Catalysed by anaerobic carbon-monoxide dehydrogenase catalytic subunit: cooS.

Modules complete in this genome:
- Pentose phosphate pathway, oxidative phase, glucose-6P => ribulose-5P (M00006)
- Pentose phosphate pathway, non-oxidative phase, fructose-6P => ribose-5P (M00007)
- Phosphate acetyltransferase-acetate kinase pathway, acetyl-CoA => acetate (M00579)

Related pathways:
- Glycolysis / Gluconeogenesis; Citrate cycle (TCA cycle); Pentose phosphate pathway; Fructose and mannose metabolism; Purine metabolism; Glycine, serine and threonine metabolism; Lysine biosynthesis; Phenylalanine metabolism; Inositol phosphate metabolism; Pyruvate metabolism; Glyoxylate and dicarboxylate metabolism; Methane metabolism; Carbon fixation by Calvin cycle; Other carbon fixation pathways; Vitamin B6 metabolism; Nicotinate and nicotinamide metabolism; Nitrogen metabolism; Sulfur metabolism
